Cardiolipin Biosynthesis CL(20:4(5Z,8Z,11Z,14Z)/18:4(6Z,9Z,12Z,15Z)/18:2(9Z,12Z)/18:2(9Z,12Z)) (SMP0244334)

Organism: Homo sapiens
Category: Metabolite Pathway / Metabolic

Description
Cardiolipin (CL) is an important component of the inner mitochondrial membrane where it constitutes about 20% of the total lipid composition. It is essential for the optimal function of numerous enzymes that are involved in mitochondrial energy metabolism (Wikipedia). Cardiolipin biosynthesis occurs mainly in the mitochondria, but there also exists an alternative synthesis route for CDP-diacylglycerol that takes place in the endoplasmic reticulum. This second route may supplement this pathway. All membrane-localized enzymes are coloured dark green in the image. First, dihydroxyacetone phosphate (or glycerone phosphate) from glycolysis is used by the cytosolic enzyme glycerol-3-phosphate dehydrogenase [NAD(+)] to synthesize sn-glycerol 3-phosphate. Second, the mitochondrial outer membrane enzyme glycerol-3-phosphate acyltransferase esterifies an acyl-group to the sn-1 position of sn-glycerol 3-phosphate to form 1-acyl-sn-glycerol 3-phosphate (lysophosphatidic acid or LPA). Third, the enzyme 1-acyl-sn-glycerol-3-phosphate acyltransferase converts LPA into phosphatidic acid (PA or 1,2-diacyl-sn-glycerol 3-phosphate) by esterifying an acyl-group to the sn-2 position of the glycerol backbone. PA is then transferred to the inner mitochondrial membrane to continue cardiolipin synthesis. Fourth, magnesium-dependent phosphatidate cytidylyltransferase catalyzes the conversion of PA into CDP-diacylglycerol. Fifth, CDP-diacylglycerol--glycerol-3-phosphate 3-phosphatidyltransferase synthesizes phosphatidylglycerophosphate (PGP). Sixth, phosphatidylglycerophosphatase and protein-tyrosine phosphatase dephosphorylates PGP to form phosphatidylglycerol (PG). Last, cardiolipin synthase catalyzes the synthesis of cardiolipin by transferring a phosphatidyl group from a second CDP-diacylglycerol to PG. It requires a divalent metal cation cofactor.

Reactions among these elements
1. Dihydroxyacetone phosphate + NADH => Glycerol 3-phosphate + NAD; enzyme: Glycerol-3-phosphate dehydrogenase [NAD(+)], cytoplasmic (GPD1)
2. Arachidonyl-CoA + Glycerol 3-phosphate => Coenzyme A + LysoPA(20:4(5Z,8Z,11Z,14Z)/0:0); enzyme: Glycerol-3-phosphate acyltransferase (GPAM)

Proteins
Glycerol-3-phosphate dehydrogenase [NAD(+)], cytoplasmic (GPD1, P21695); 1-Acyl-sn-glycerol-3-phosphate acyltransferase epsilon (AGPAT5, Q9NUQ2); Phosphatidate cytidylyltransferase 2 (CDS2, O95674); CDP-diacylglycerol--glycerol-3-phosphate 3-phosphatidyltransferase, mitochondrial (PGS1, Q32NB8); Phosphatidylglycerophosphatase and protein-tyrosine phosphatase 1 (PTPMT1, Q8WUK0); Cardiolipin synthase (CRLS1, Q9UJA2); Glycerol-3-phosphate acyltransferase

Genes in the diagram
GPAM

Metabolites
Arachidonyl-CoA; CDP-DG(18:2(9Z,12Z)/18:2(9Z,12Z)); Coenzyme A; Cytidine monophosphate; Cytidine triphosphate; Dihydroxyacetone phosphate; Glycerol 3-phosphate; Hydrogen Ion; LysoPA(20:4(5Z,8Z,11Z,14Z)/0:0); NAD; NADH; PA(20:4(5Z,8Z,11Z,14Z)/18:4(6Z,9Z,12Z,15Z)); PG(16:0/16:0); Phosphate; Pyrophosphate; Stearidonoyl-CoA; Water

References
PMID 16678169, PMID 21173190, PMID 22409430, PMID 18238778, PMID 24549054, PMID 7772607, PMID 14702039, PMID 17974005